Metabolic pathways - Pacificitalea manganoxidans (part 5 of 8)
KEGG pathway cmag01100
Organism: Pacificitalea manganoxidans (Prokaryotes > Bacteria > Alphaproteobacteria > Pacificitalea)
Derived from the reference map by orthology, which does not show that the pathway is active here.

## CMP-KDO biosynthesis, ribulose-5P => CMP-KDO (module M00063, partly present)
2. D-Arabinose 5-phosphate <=> 3-Deoxy-D-manno-octulosonate 8-phosphate. 3-Deoxy-D-manno-octulosonate 8-phosphate + Orthophosphate <=> Phosphoenolpyruvate + D-Arabinose 5-phosphate + H2O (R03254, EC 2.5.1.55). Catalysed by 2-dehydro-3-deoxyphosphooctonate aldolase (KDO 8-P synthase): CBW24_13370.
3. 3-Deoxy-D-manno-octulosonate 8-phosphate <=> 3-Deoxy-D-manno-octulosonate. Reaction R03350. No gene is listed for this step.
4. 3-Deoxy-D-manno-octulosonate <=> CMP-3-deoxy-D-manno-octulosonate. CTP + 3-Deoxy-D-manno-octulosonate <=> Diphosphate + CMP-3-deoxy-D-manno-octulosonate (R03351, EC 2.7.7.38). Catalysed by 3-deoxy-manno-octulosonate cytidylyltransferase (CMP-KDO synthetase): CBW24_14855.

## C1-unit interconversion, prokaryotes (module M00140, partly present)
1. Tetrahydrofolate <=> 5,10-Methylenetetrahydrofolate. Reaction R00945 (glyA), as in step 6 of module M00532.
2. 5,10-Methylenetetrahydrofolate <=> 5,10-Methenyltetrahydrofolate. 5,10-Methylenetetrahydrofolate + NADP+ <=> 5,10-Methenyltetrahydrofolate + NADPH (R01220, EC 1.5.1.5). Catalysed by methylenetetrahydrofolate dehydrogenase (NADP+) / methenyltetrahydrofolate cyclohydrolase: CBW24_05330.
3. 5,10-Methenyltetrahydrofolate <=> 10-Formyltetrahydrofolate. 5,10-Methenyltetrahydrofolate + H2O <=> 10-Formyltetrahydrofolate + H+ (R01655, EC 3.5.4.9). Catalysed by methylenetetrahydrofolate dehydrogenase (NADP+) / methenyltetrahydrofolate cyclohydrolase: CBW24_05330.
4. 10-Formyltetrahydrofolate <=> Tetrahydrofolate. Reaction R00943. No gene is listed for this step.

## NAD biosynthesis, aspartate => quinolinate => NAD (module M00115, partly present)
1. L-Aspartate <=> Iminoaspartate. Reaction R00481 or R07410 or R07407. No gene is listed for this step.
2. Iminoaspartate <=> Quinolinate. Reaction R04292. No gene is listed for this step.
3. Quinolinate <=> Nicotinate D-ribonucleotide. Nicotinate D-ribonucleotide + Diphosphate + CO2 <=> Quinolinate + 5-Phospho-alpha-D-ribose 1-diphosphate (R03348, EC 2.4.2.19). Catalysed by nicotinate-nucleotide pyrophosphorylase (carboxylating): CBW24_15755.
4. Nicotinate D-ribonucleotide <=> Deamino-NAD+. ATP + Nicotinate D-ribonucleotide <=> Diphosphate + Deamino-NAD+ (R03005, EC 2.7.7.18). Catalysed by nicotinate-nucleotide adenylyltransferase: CBW24_03835.
5. Deamino-NAD+ <=> NAD+. ATP + Deamino-NAD+ + Ammonia <=> AMP + Diphosphate + NAD+ (R00189, EC 6.3.1.5). Catalysed by NAD+ synthase: CBW24_04165.

## Pantothenate biosynthesis, valine/L-aspartate => pantothenate (module M00119, partly present)
1. L-Valine <=> 3-Methyl-2-oxobutanoic acid. Reaction R01214 (CBW24_03980, CBW24_05690, CBW24_14730), as in step 5 of module M00019.
2. 3-Methyl-2-oxobutanoic acid <=> 2-Dehydropantoate. 5,10-Methylenetetrahydrofolate + 3-Methyl-2-oxobutanoic acid + H2O <=> Tetrahydrofolate + 2-Dehydropantoate (R01226, EC 2.1.2.11). Catalysed by 3-methyl-2-oxobutanoate hydroxymethyltransferase: CBW24_14010.
3. 2-Dehydropantoate <=> (R)-Pantoate. Reaction R02472. No gene is listed for this step.
4. New starting compound: L-Aspartate <=> beta-Alanine. Reaction R00489. No gene is listed for this step.
5. (R)-Pantoate + beta-Alanine <=> Pantothenate. ATP + (R)-Pantoate + beta-Alanine <=> AMP + Diphosphate + Pantothenate (R02473, EC 6.3.2.1). Catalysed by pantoate--beta-alanine ligase: CBW24_01225.

## Isoleucine biosynthesis, pyruvate => 2-oxobutanoate (module M00535, partly present)
1. Pyruvate <=> (R)-2-Methylmalate. Reaction R07399. No gene is listed for this step.
2. (R)-2-Methylmalate <=> 2-Methylmaleate. (R)-2-Methylmalate <=> 2-Methylmaleate + H2O (R03896, EC 4.2.1.35). Catalysed by 3-isopropylmalate/(R)-2-methylmalate dehydratase large subunit: CBW24_01930; 3-isopropylmalate/(R)-2-methylmalate dehydratase small subunit: CBW24_01935.
3. 2-Methylmaleate <=> D-erythro-3-Methylmalate. 2-Methylmaleate + H2O <=> D-erythro-3-Methylmalate (R03898, EC 4.2.1.35). Catalysed by 3-isopropylmalate/(R)-2-methylmalate dehydratase large subunit: CBW24_01930; 3-isopropylmalate/(R)-2-methylmalate dehydratase small subunit: CBW24_01935.
4. D-erythro-3-Methylmalate <=> 2-Oxobutanoate. 2-Oxobutanoate + CO2 + NADH + H+ <=> D-erythro-3-Methylmalate + NAD+ (R00994, EC 1.1.1.85). Catalysed by 3-isopropylmalate dehydrogenase: CBW24_01950, CBW24_15385, CBW24_17090.

## Ectoine degradation, ectoine => aspartate (module M00919, partly present)
1. Ectoine <=> N(alpha)-Acetyl-L-2,4-diaminobutyrate. Ectoine + H2O <=> N(alpha)-Acetyl-L-2,4-diaminobutyrate (R09800, EC 3.5.4.44). Catalysed by ectoine hydrolase: CBW24_12515.
2. N(alpha)-Acetyl-L-2,4-diaminobutyrate <=> L-2,4-Diaminobutanoate. Reaction R09801. No gene is listed for this step.
3. L-2,4-Diaminobutanoate <=> L-Aspartate 4-semialdehyde. Reaction R06977 (CBW24_05530, CBW24_12500), as in step 3 of module M00033.
4. L-Aspartate 4-semialdehyde <=> L-Aspartate. L-Aspartate 4-semialdehyde + NAD+ + H2O <=> L-Aspartate + NADH + H+ (R09805, EC 1.2.1.-). Catalysed by aspartate-semialdehyde dehydrogenase: CBW24_12505.

## Thiamine salvage pathway, HMP/HET => TMP (module M00899, partly present)
1. 5-(2-Hydroxyethyl)-4-methylthiazole <=> 4-Methyl-5-(2-phosphooxyethyl)thiazole. Reaction R04448. No gene is listed for this step.
2. New starting compound: 4-Amino-5-hydroxymethyl-2-methylpyrimidine <=> 4-Amino-2-methyl-5-(phosphooxymethyl)pyrimidine. ATP + 4-Amino-5-hydroxymethyl-2-methylpyrimidine <=> ADP + 4-Amino-2-methyl-5-(phosphooxymethyl)pyrimidine (R03471, EC 2.7.1.49). Catalysed by hydroxymethylpyrimidine/phosphomethylpyrimidine kinase: CBW24_11795.
3. 4-Amino-2-methyl-5-(phosphooxymethyl)pyrimidine <=> 4-Amino-5-hydroxymethyl-2-methylpyrimidine diphosphate. ATP + 4-Amino-2-methyl-5-(phosphooxymethyl)pyrimidine <=> ADP + 4-Amino-5-hydroxymethyl-2-methylpyrimidine diphosphate (R04509, EC 2.7.4.7). Catalysed by hydroxymethylpyrimidine/phosphomethylpyrimidine kinase: CBW24_11795.
4. 4-Amino-5-hydroxymethyl-2-methylpyrimidine diphosphate + 4-Methyl-5-(2-phosphooxyethyl)thiazole <=> Thiamin monophosphate. 4-Amino-5-hydroxymethyl-2-methylpyrimidine diphosphate + 4-Methyl-5-(2-phosphooxyethyl)thiazole <=> Diphosphate + Thiamin monophosphate (R03223, EC 2.5.1.3). Catalysed by thiamine-phosphate pyrophosphorylase: CBW24_10690, CBW24_11815.

## UDP-MurNAc biosynthesis, anhMurNAc => UDP-MurNAc (module M00996, partly present)
1. 1,6-Anhydro-N-acetyl-beta-muramate <=> N-Acetylmuramic acid 6-phosphate. ATP + 1,6-Anhydro-N-acetyl-beta-muramate + H2O <=> ADP + N-Acetylmuramic acid 6-phosphate (R12755, EC 2.7.1.170). Catalysed by anhydro-N-acetylmuramic acid kinase: CBW24_08985.
2. N-Acetylmuramic acid 6-phosphate <=> N-Acetylmuramate. Reaction R11785. No gene is listed for this step.
3. N-Acetylmuramate <=> N-Acetylmuramic acid alpha-1-phosphate. N-Acetylmuramate + ATP <=> N-Acetylmuramic acid alpha-1-phosphate + ADP (R11024, EC 2.7.1.221). Catalysed by N-acetylmuramate 1-kinase: CBW24_00585.
4. N-Acetylmuramic acid alpha-1-phosphate <=> UDP-N-acetylmuramate. N-Acetylmuramic acid alpha-1-phosphate + UTP <=> UDP-N-acetylmuramate + Diphosphate (R11025, EC 2.7.7.99). Catalysed by N-acetyl-alpha-D-muramate 1-phosphate uridylyltransferase: CBW24_00590.

## Methionine degradation (module M00035, partly present)
1. L-Methionine <=> S-Adenosyl-L-methionine. Orthophosphate + Diphosphate + S-Adenosyl-L-methionine <=> ATP + L-Methionine + H2O (R00177, EC 2.5.1.6). Catalysed by S-adenosylmethionine synthetase: CBW24_12540.
2. S-Adenosyl-L-methionine <=> S-Adenosyl-L-homocysteine. Reaction R04858. No gene is listed for this step.
3. S-Adenosyl-L-homocysteine <=> L-Homocysteine. S-Adenosyl-L-homocysteine + H2O <=> Adenosine + L-Homocysteine (R00192, EC 3.13.2.1). Catalysed by adenosylhomocysteinase: CBW24_01790.
4. L-Serine + L-Homocysteine <=> L-Cystathionine. Reaction R01290. No gene is listed for this step.

## Acylglycerol degradation (module M00098, partly present)
1. Triacylglycerol <=> 1,2-Diacyl-sn-glycerol. Triacylglycerol + H2O <=> 1,2-Diacyl-sn-glycerol + Fatty acid (R02250, EC 3.1.1.3). Catalysed by triacylglycerol lipase: CBW24_05550.
2. 1,2-Diacyl-sn-glycerol <=> 1-Acylglycerol. 1,2-Diacyl-sn-glycerol + H2O <=> 1-Acylglycerol + Fatty acid (R02687, EC 3.1.1.3). Catalysed by triacylglycerol lipase: CBW24_05550.
3. 1-Acylglycerol <=> Glycerol. Reaction R01351. No gene is listed for this step.

## Galactose degradation, Leloir pathway, galactose => alpha-D-glucose-1P (module M00632, partly present)
1. D-Galactose <=> alpha-D-Galactose (R10619, EC 5.1.3.3). Catalysed by aldose 1-epimerase: CBW24_15560.
2. alpha-D-Galactose <=> alpha-D-Galactose 1-phosphate. Reaction R01092. No gene is listed for this step.
3. alpha-D-Galactose 1-phosphate + UDP-glucose <=> UDP-alpha-D-galactose + D-Glucose 1-phosphate. Reaction R00955. No gene is listed for this step.
4. UDP-alpha-D-galactose <=> UDP-glucose. UDP-glucose <=> UDP-alpha-D-galactose (R00291, EC 5.1.3.2). Catalysed by UDP-glucose 4-epimerase: CBW24_14845.

## Glycogen degradation, glycogen => glucose-6P (module M00855, partly present)
1. Starch <=> D-Glucose 1-phosphate. Starch + Orthophosphate <=> Amylose + D-Glucose 1-phosphate (R02111, EC 2.4.1.1). Catalysed by glycogen phosphorylase: CBW24_01130.
2. D-Glucose 1-phosphate <=> D-Glucose 6-phosphate (R08639, EC 5.4.2.2). Catalysed by phosphomannomutase / phosphoglucomutase: CBW24_13375.

## UDP-GalNAcA biosynthesis, UDP-GlcNAc => UDP-GalNAcA (module M01036, partly present)
1. UDP-N-acetyl-alpha-D-glucosamine <=> UDP-N-acetyl-2-amino-2-deoxy-D-glucuronate. UDP-N-acetyl-alpha-D-glucosamine + 2 NAD+ + H2O <=> UDP-N-acetyl-2-amino-2-deoxy-D-glucuronate + 2 NADH + 2 H+ (R00421, EC 1.1.1.136). Catalysed by UDP-N-acetyl-D-glucosamine/UDP-N-acetyl-D-galactosamine dehydrogenase: CBW24_17935.
2. UDP-N-acetyl-2-amino-2-deoxy-D-glucuronate <=> UDP-N-acetyl-D-galactosaminuronic acid. Reaction R08706. No gene is listed for this step.
3. From the substrate of step 1: UDP-N-acetyl-alpha-D-glucosamine <=> UDP-N-acetyl-D-galactosamine. Reaction R00418. No gene is listed for this step.
4. UDP-N-acetyl-D-galactosamine <=> UDP-N-acetyl-D-galactosaminuronic acid. UDP-N-acetyl-D-galactosamine + 2 NAD+ + H2O <=> UDP-N-acetyl-D-galactosaminuronic acid + 2 NADH + 2 H+ (R06894, EC 1.1.1.-). Catalysed by UDP-N-acetyl-D-glucosamine/UDP-N-acetyl-D-galactosamine dehydrogenase: CBW24_17935.

## Dimethylsulfoniopropionate (DMSP) degradation, demethylation pathway, DMSP => methanethiol (module M00990, partly present)
1. S,S-Dimethyl-beta-propiothetin <=> 3-(Methylthio)propanoate. Reaction R10333. No gene is listed for this step.
2. 3-(Methylthio)propanoate <=> 3-(Methylthio)propanoyl-CoA. ATP + 3-(Methylthio)propanoate + CoA <=> AMP + Diphosphate + 3-(Methylthio)propanoyl-CoA (R10820, EC 6.2.1.44). Catalysed by 3-(methylthio)propionyl---CoA ligase: CBW24_06980.
3. 3-(Methylthio)propanoyl-CoA <=> 3-(Methylthio)acryloyl-CoA. 3-(Methylthio)propanoyl-CoA + Acceptor <=> 3-(Methylthio)acryloyl-CoA + Reduced acceptor (R11130, EC 1.3.99.41). Catalysed by 3-(methylsulfanyl)propanoyl-CoA dehydrogenase: CBW24_01290, CBW24_02650.
4. 3-(Methylthio)acryloyl-CoA <=> Methanethiol + Acetaldehyde. Reaction R10936. No gene is listed for this step.

## Further reactions
- Catechol <=> 2-Hydroxymuconate semialdehyde. Catechol + Oxygen <=> 2-Hydroxymuconate semialdehyde (R00816, EC 1.13.11.2). Catalysed by catechol 2,3-dioxygenase: CBW24_12535.
- 4-Methylcatechol <=> 2-Hydroxy-5-methyl-cis,cis-muconic semialdehyde. 4-Methylcatechol + Oxygen <=> 2-Hydroxy-5-methyl-cis,cis-muconic semialdehyde (R05295, EC 1.13.11.2). Catalysed by catechol 2,3-dioxygenase: CBW24_12535.
- Pyruvate <=> Oxaloacetate. ATP + Pyruvate + HCO3- <=> ADP + Orthophosphate + Oxaloacetate (R00344, EC 6.4.1.1). Catalysed by pyruvate carboxylase: CBW24_04940.
- 2-Oxoglutarate <=> L-Glutamate. L-Glutamate + NADP+ + H2O <=> 2-Oxoglutarate + Ammonia + NADPH + H+ (R00248, EC 1.4.1.13, 1.4.1.3). Catalysed by glutamate dehydrogenase (NAD(P)+): CBW24_04245; glutamate synthase (NADPH) large chain: CBW24_00770; glutamate synthase (NADPH) small chain: CBW24_00760.
- 5'-Methylthioadenosine <=> S-Methyl-5-thio-D-ribose 1-phosphate. 5'-Methylthioadenosine + Orthophosphate <=> Adenine + S-Methyl-5-thio-D-ribose 1-phosphate (R01402, EC 2.4.2.28). Catalysed by 5'-methylthioadenosine phosphorylase: CBW24_13340; purine-nucleoside/S-methyl-5'-thioadenosine phosphorylase / adenosine deaminase: CBW24_02440.
- Geranylgeranyl diphosphate <=> Prephytoene diphosphate. 2 Geranylgeranyl diphosphate <=> Diphosphate + Prephytoene diphosphate (R02065, EC 2.5.1.32). Catalysed by 15-cis-phytoene synthase: CBW24_06665.
- Prephytoene diphosphate <=> 15-cis-Phytoene. Prephytoene diphosphate <=> Diphosphate + 15-cis-Phytoene (R04218, EC 2.5.1.32). Catalysed by 15-cis-phytoene synthase: CBW24_06665.
- Phosphoenolpyruvate <=> Pyruvate. ATP + Pyruvate <=> ADP + Phosphoenolpyruvate (R00200, EC 2.7.1.40). Catalysed by pyruvate kinase: CBW24_13245.
- 5-Oxopentanoate <=> Glutarate. 5-Oxopentanoate + NAD+ + H2O <=> Glutarate + NADH + H+ (R02401, EC 1.2.1.20). Catalysed by succinate-semialdehyde dehydrogenase / glutarate-semialdehyde dehydrogenase: gabD, CBW24_03455, CBW24_10385, CBW24_15195.
- Glutarate <=> Glutaryl-CoA. Glutarate + Succinyl-CoA <=> Glutaryl-CoA + Succinate (R13035, EC 2.8.3.-). Catalysed by glutaryl-CoA transferase: CBW24_11495.
- Glutaryl-CoA <=> Crotonoyl-CoA. Glutaryl-CoA + Electron-transferring flavoprotein <=> Crotonoyl-CoA + Reduced electron-transferring flavoprotein + CO2 (R02488, EC 1.3.8.6). Catalysed by glutaryl-CoA dehydrogenase: CBW24_11490.
- D-Lysine <=> 6-Amino-2-oxohexanoate (R13034). Catalysed by D-lysine oxidase: CBW24_15815.
- L-Pipecolate <=> (S)-2,3,4,5-Tetrahydropyridine-2-carboxylate. (S)-2,3,4,5-Tetrahydropyridine-2-carboxylate <=> L-Pipecolate (R08414). Catalysed by L-pipecolate oxidase: CBW24_04155.
- L-2-Aminoadipate 6-semialdehyde <=> L-2-Aminoadipate (R13037). Catalysed by L-aminoadipate-semialdehyde dehydrogenase: CBW24_04150.
- Hydrogenobyrinate a,c diamide <=> Cob(II)yrinate a,c diamide. Hydrogenobyrinate a,c diamide + Cobalt ion + ATP + H2O <=> Cob(II)yrinate a,c diamide + Orthophosphate + ADP + H+ (R05227, EC 6.6.1.2). Catalysed by cobaltochelatase CobS: CBW24_11190; cobaltochelatase CobT: CBW24_09245.
- D-Glycerate <=> 2-Phospho-D-glycerate. D-Glycerate + ATP <=> 2-Phospho-D-glycerate + ADP (R08572, EC 2.7.1.165). Catalysed by glycerate 2-kinase: CBW24_06745.
- 1-Deoxy-D-xylulose 5-phosphate + Iminoglycine + Thiocarboxy-[sulfur-carrier protein] <=> 2-[(2R,5Z)-2-Carboxy-4-methylthiazol-5(2H)-ylidene]ethyl phosphate. 1-Deoxy-D-xylulose 5-phosphate + Iminoglycine + Thiocarboxy-[sulfur-carrier protein] <=> 2-[(2R,5Z)-2-Carboxy-4-methylthiazol-5(2H)-ylidene]ethyl phosphate + Sulfur-carrier protein + 2 H2O (R10247, EC 2.8.1.10). Catalysed by thiazole synthase: CBW24_11810.
- 4-Amino-5-hydroxymethyl-2-methylpyrimidine diphosphate + 2-(2-Carboxy-4-methylthiazol-5-yl)ethyl phosphate <=> Thiamin monophosphate. 4-Amino-5-hydroxymethyl-2-methylpyrimidine diphosphate + 2-(2-Carboxy-4-methylthiazol-5-yl)ethyl phosphate <=> Thiamin monophosphate + Diphosphate + CO2 (R10712, EC 2.5.1.3). Catalysed by thiamine-phosphate pyrophosphorylase: CBW24_10690, CBW24_11815.
- Demethylmenaquinol <=> Menaquinol. Demethylmenaquinol + S-Adenosyl-L-methionine <=> Menaquinol + S-Adenosyl-L-homocysteine (R09736, EC 2.1.1.163). Catalysed by demethylmenaquinone methyltransferase / 2-methoxy-6-polyprenyl-1,4-benzoquinol methylase: CBW24_15170.
- Xylitol <=> D-Xylulose. Xylitol + NAD+ <=> D-Xylulose + NADH + H+ (R01896, EC 1.1.1.14, 1.1.1.9). Catalysed by L-iditol 2-dehydrogenase: CBW24_10425; D-xylulose reductase: CBW24_07745.
- D-Xylulose <=> D-Xylulose 5-phosphate. ATP + D-Xylulose <=> ADP + D-Xylulose 5-phosphate (R01639, EC 2.7.1.17). Catalysed by xylulokinase: CBW24_00890.
- Cob(II)yrinate a,c diamide <=> Adenosyl cobyrinate a,c diamide. 2 ATP + 2 Cob(II)yrinate a,c diamide + [Reduced NADPH---hemoprotein reductase] <=> 2 Triphosphate + 2 Adenosyl cobyrinate a,c diamide + [Oxidized NADPH---hemoprotein reductase] (R12184, EC 2.5.1.17). Catalysed by cob(I)alamin adenosyltransferase: CBW24_13775.
- Dimethylbenzimidazole <=> N1-(5-Phospho-alpha-D-ribosyl)-5,6-dimethylbenzimidazole. Nicotinate D-ribonucleotide + Dimethylbenzimidazole <=> Nicotinate + N1-(5-Phospho-alpha-D-ribosyl)-5,6-dimethylbenzimidazole + H+ (R04148, EC 2.4.2.21). Catalysed by nicotinate-nucleotide--dimethylbenzimidazole phosphoribosyltransferase: CBW24_03695.
- trans-Cinnamate <=> cis-3-(3-Carboxyethenyl)-3,5-cyclohexadiene-1,2-diol. trans-Cinnamate + Oxygen + NADH + H+ <=> cis-3-(3-Carboxyethenyl)-3,5-cyclohexadiene-1,2-diol + NAD+ (R06783, EC 1.14.12.19). Catalysed by 3-phenylpropionate/trans-cinnamate dioxygenase ferredoxin reductase component: CBW24_00795.
- 4-Methylbenzyl alcohol <=> p-Tolualdehyde. 4-Methylbenzyl alcohol + NAD+ <=> p-Tolualdehyde + NADH + H+ (R05282, EC 1.1.1.90). Catalysed by aryl-alcohol dehydrogenase: CBW24_16325.
- 2-Methylbenzyl alcohol <=> 2-Methylbenzaldehyde. 2-Methylbenzyl alcohol + NAD+ <=> 2-Methylbenzaldehyde + NADH + H+ (R05348, EC 1.1.1.90). Catalysed by aryl-alcohol dehydrogenase: CBW24_16325.
- 3-Methylbenzyl alcohol <=> 3-Methylbenzaldehyde. 3-Methylbenzyl alcohol + NAD+ <=> 3-Methylbenzaldehyde + NADH + H+ (R05347, EC 1.1.1.90). Catalysed by aryl-alcohol dehydrogenase: CBW24_16325.
- 2-(1,2-Epoxy-1,2-dihydrophenyl)acetyl-CoA <=> 2-Oxepin-2(3H)-ylideneacetyl-CoA (R09837, EC 5.3.3.18). Catalysed by 2-(1,2-epoxy-1,2-dihydrophenyl)acetyl-CoA isomerase: CBW24_07550.
- 3-Oxo-5,6-dehydrosuberyl-CoA <=> 5-Carboxy-2-pentenoyl-CoA. 3-Oxo-5,6-dehydrosuberyl-CoA + CoA <=> 5-Carboxy-2-pentenoyl-CoA + Acetyl-CoA (R09839, EC 2.3.1.223). Catalysed by 2-(1,2-epoxy-1,2-dihydrophenyl)acetyl-CoA isomerase: CBW24_07550.
- 5-Carboxy-2-pentenoyl-CoA <=> (3S)-3-Hydroxyadipyl-CoA. 5-Carboxy-2-pentenoyl-CoA + H2O <=> (3S)-3-Hydroxyadipyl-CoA (R06942, EC 4.2.1.17). Catalysed by 3-hydroxyacyl-CoA dehydrogenase / enoyl-CoA hydratase / 3-hydroxybutyryl-CoA epimerase: CBW24_02670.
- (3S)-3-Hydroxyadipyl-CoA <=> 3-Oxoadipyl-CoA. (3S)-3-Hydroxyadipyl-CoA + NAD+ <=> 3-Oxoadipyl-CoA + NADH + H+ (R06941, EC 1.1.1.157, 1.1.1.35). Catalysed by 3-hydroxybutyryl-CoA dehydrogenase: CBW24_08200, CBW24_13790, CBW24_17410; 3-hydroxyacyl-CoA dehydrogenase / enoyl-CoA hydratase / 3-hydroxybutyryl-CoA epimerase: CBW24_02670.
- Coproporphyrin III <=> Fe-coproporphyrin III. Fe-coproporphyrin III + 2 H+ <=> Coproporphyrin III + Fe2+ (R11329, EC 4.99.1.9). Catalysed by protoporphyrin/coproporphyrin ferrochelatase: CBW24_01325.
- Glycine <=> Iminoglycine. Glycine + Oxygen <=> Iminoglycine + Hydrogen peroxide (R07463, EC 1.4.3.19). Catalysed by glycine oxidase: CBW24_11800.
- Oxaloacetate <=> L-Aspartate. L-Aspartate + 2-Oxoglutarate <=> Oxaloacetate + L-Glutamate (R00355, EC 2.6.1.1). Catalysed by aspartate aminotransferase: CBW24_05250, CBW24_07045, CBW24_15855; aspartate aminotransferase: CBW24_14985.
- Glycine <=> 5-Aminolevulinate. Succinyl-CoA + Glycine <=> 5-Aminolevulinate + CoA + CO2 (R00830, EC 2.3.1.37). Catalysed by 5-aminolevulinate synthase: CBW24_10250.
- N-Acetyl-L-citrulline <=> L-Citrulline. N-Acetyl-L-citrulline + H2O <=> Acetate + L-Citrulline (R09107, EC 3.5.1.16). Catalysed by acetylornithine deacetylase: CBW24_03595, CBW24_12520.
- Anthraniloyl-CoA <=> 2-Methylquinolin-4-ol. Anthraniloyl-CoA + 2 Malonyl-CoA <=> 2-Methylquinolin-4-ol + 3 CO2 + 3 CoA (R12049, EC 2.3.1.-). Catalysed by acyl carrier protein: CBW24_06195, CBW24_09820.
- Indoleglycerol phosphate <=> Indole. Indoleglycerol phosphate <=> Indole + D-Glyceraldehyde 3-phosphate (R02340, EC 4.2.1.20). Catalysed by tryptophan synthase alpha chain: CBW24_04830; tryptophan synthase beta chain: CBW24_03990.
- 7-Cyano-7-carbaguanine <=> 7-Aminomethyl-7-carbaguanine. 7-Aminomethyl-7-carbaguanine + 2 NADP+ <=> 7-Cyano-7-carbaguanine + 2 NADPH + 2 H+ (R07605, EC 1.7.1.13). Catalysed by 7-cyano-7-deazaguanine reductase: CBW24_05570.
- Acetate <=> Acetyl-CoA. ATP + Acetate + CoA <=> AMP + Diphosphate + Acetyl-CoA (R00235, EC 6.2.1.1). Catalysed by acetyl-CoA synthetase: CBW24_10855.
- 5,10-Methylenetetrahydrofolate <=> 5-Methyltetrahydrofolate. 5-Methyltetrahydrofolate + NAD+ <=> 5,10-Methylenetetrahydrofolate + NADH + H+ (R07168, EC 1.5.1.54). Catalysed by methylenetetrahydrofolate reductase (NADH): CBW24_05460.
- 2-Dehydro-3-deoxy-D-galactonate <=> 2-Dehydro-3-deoxy-6-phospho-D-galactonate. ATP + 2-Dehydro-3-deoxy-D-galactonate <=> ADP + 2-Dehydro-3-deoxy-6-phospho-D-galactonate (R03387, EC 2.7.1.58). Catalysed by 2-dehydro-3-deoxygalactonokinase: CBW24_01505.
- Thiamin monophosphate <=> Thiamine. Thiamin monophosphate + H2O <=> Thiamine + Orthophosphate (R02135, EC 3.1.3.100). Catalysed by ribosome biogenesis GTPase / thiamine phosphate phosphatase: CBW24_10965.
- Thiamine <=> Thiamin diphosphate. ATP + Thiamine <=> AMP + Thiamin diphosphate (R00619, EC 2.7.6.2). Catalysed by thiamine pyrophosphokinase: CBW24_11755.
- 2-trans,6-trans-Farnesal <=> Farnesoic acid. 2-trans,6-trans-Farnesal + NAD+ + H2O <=> Farnesoic acid + NADH + H+ (R08146, EC 1.2.1.3). Catalysed by aldehyde dehydrogenase (NAD+): CBW24_11110, CBW24_17770.
- (S)-Malate <=> Glyoxylate. (S)-Malate + CoA <=> Acetyl-CoA + H2O + Glyoxylate (R00472, EC 2.3.3.9). Catalysed by malate synthase: CBW24_06815, CBW24_15615.
- E-Phenylitaconyl-CoA <=> (2S)-[(R)-Hydroxy(phenyl)methyl]succinyl-CoA. E-Phenylitaconyl-CoA + H2O <=> (2S)-[(R)-Hydroxy(phenyl)methyl]succinyl-CoA (R05599, EC 4.2.1.180). Catalysed by (E)-benzylidenesuccinyl-CoA hydratase: CBW24_16040.
- Naphthalene <=> cis-1,2-Dihydronaphthalene-1,2-diol. Naphthalene + Oxygen + NADH + H+ <=> cis-1,2-Dihydronaphthalene-1,2-diol + NAD+ (R02968, EC 1.14.12.12). Catalysed by naphthalene 1,2-dioxygenase ferredoxin component: CBW24_17265.
- Maleamate <=> Maleic acid. Maleic acid + Ammonia <=> Maleamate + H2O (R03540, EC 3.5.1.107). Catalysed by maleamate amidohydrolase: CBW24_04230.
- L-Threonine <=> 2-Oxobutanoate. L-Threonine <=> 2-Oxobutanoate + Ammonia (R00996, EC 4.3.1.19). Catalysed by threonine dehydratase: CBW24_00525, CBW24_13020.
- Ammonia <=> L-Glutamine. ATP + L-Glutamate + Ammonia <=> ADP + Orthophosphate + L-Glutamine (R00253, EC 6.3.1.2). Catalysed by glutamine synthetase: CBW24_03175, CBW24_11895, CBW24_11905.
- (2R)-3-Sulfolactate <=> 3-Sulfopyruvate. (2R)-3-Sulfolactate + NAD+ <=> 3-Sulfopyruvate + NADH + H+ (R07136, EC 1.1.1.37). Catalysed by malate dehydrogenase: CBW24_13090.
- L-Arginine <=> L-Ornithine + Urea. L-Arginine + H2O <=> L-Ornithine + Urea (R00551, EC 3.5.3.1). Catalysed by arginase: CBW24_15770.
- L-Tyrosine <=> 3-(4-Hydroxyphenyl)pyruvate. L-Tyrosine + 2-Oxoglutarate <=> 3-(4-Hydroxyphenyl)pyruvate + L-Glutamate (R00734, EC 2.6.1.1, 2.6.1.9). Catalysed by aspartate aminotransferase: CBW24_05250, CBW24_07045, CBW24_15855; aspartate aminotransferase: CBW24_14985; histidinol-phosphate aminotransferase: CBW24_03805, CBW24_07345, CBW24_13205, CBW24_17710.
- Homogentisate <=> 4-Maleylacetoacetate. Homogentisate + Oxygen <=> 4-Maleylacetoacetate (R02519, EC 1.13.11.5). Catalysed by homogentisate 1,2-dioxygenase: CBW24_07145.
- 4-Fumarylacetoacetate <=> Acetoacetate + Fumarate. Acetoacetate + Fumarate <=> 4-Fumarylacetoacetate + H2O (R01364, EC 3.7.1.2). Catalysed by fumarylacetoacetase: CBW24_07135.
- 3-Oxopropanoate <=> Acetyl-CoA. 3-Oxopropanoate + CoA + NAD+ <=> Acetyl-CoA + CO2 + NADH + H+ (R00705, EC 1.2.1.18, 1.2.1.27). Catalysed by malonate-semialdehyde dehydrogenase (acetylating) / methylmalonate-semialdehyde dehydrogenase: CBW24_09630.
- 3-Oxopropanoate <=> Acetyl-CoA. 3-Oxopropanoate + CoA + NADP+ <=> Acetyl-CoA + CO2 + NADPH + H+ (R00706, EC 1.2.1.18). Catalysed by malonate-semialdehyde dehydrogenase (acetylating) / methylmalonate-semialdehyde dehydrogenase: CBW24_09630.
- O-Phospho-L-homoserine <=> L-Threonine. O-Phospho-L-homoserine + H2O <=> L-Threonine + Orthophosphate (R01466, EC 4.2.3.1). Catalysed by threonine synthase: CBW24_13265.
- Trimethylamine <=> 2-(Methylthio)ethanesulfonate. Trimethylamine + Coenzyme M <=> 2-(Methylthio)ethanesulfonate + Dimethylamine (R09124, EC 2.1.1.250). Catalysed by trimethylamine---corrinoid protein Co-methyltransferase: CBW24_08855.
- Acetoacetate <=> (R)-3-Hydroxybutanoate. (R)-3-Hydroxybutanoate + NAD+ <=> Acetoacetate + NADH + H+ (R01361, EC 1.1.1.30). Catalysed by 3-hydroxybutyrate dehydrogenase: CBW24_09355.
- 3-Aminopropanal <=> beta-Alanine. 3-Aminopropanal + NAD+ + H2O <=> beta-Alanine + NADH + H+ (R00904, EC 1.2.1.3). Catalysed by aldehyde dehydrogenase (NAD+): CBW24_11110, CBW24_17770.
- L-Histidine <=> Hercynine. L-Histidine + 3 S-Adenosyl-L-methionine + H+ <=> Hercynine + 3 S-Adenosyl-L-homocysteine (R01169, EC 2.1.1.44). Catalysed by L-histidine Nalpha-methyltransferase: CBW24_02220.
- 1D-myo-Inositol 3-phosphate <=> myo-Inositol. 1D-myo-Inositol 3-phosphate + H2O <=> myo-Inositol + Orthophosphate (R01187, EC 3.1.3.25). Catalysed by myo-inositol-1(or 4)-monophosphatase: CBW24_05475.
- L-Arginine <=> Agmatine. L-Arginine <=> Agmatine + CO2 (R00566, EC 4.1.1.19). Catalysed by arginine decarboxylase: CBW24_14785.
- N4-Acetylaminobutanal <=> 4-Acetamidobutanoate. N4-Acetylaminobutanal + NAD+ + H2O <=> 4-Acetamidobutanoate + NADH + H+ (R05050, EC 1.2.1.3). Catalysed by aldehyde dehydrogenase (NAD+): CBW24_11110, CBW24_17770.
- gamma-L-Glutamylputrescine <=> gamma-Glutamyl-gamma-aminobutyraldehyde. gamma-L-Glutamylputrescine + H2O + Oxygen <=> gamma-Glutamyl-gamma-aminobutyraldehyde + Ammonia + Hydrogen peroxide (R07415, EC 1.4.3.-). Catalysed by gamma-glutamylputrescine oxidase: CBW24_11890.
- Sulfate <=> Adenylyl sulfate. ATP + Sulfate <=> Diphosphate + Adenylyl sulfate (R00529, EC 2.7.7.4). Catalysed by sulfate adenylyltransferase: CBW24_02460.
- 3'-Phosphoadenylyl sulfate <=> Sulfite. Thioredoxin + 3'-Phosphoadenylyl sulfate <=> Thioredoxin disulfide + Sulfite + Adenosine 3',5'-bisphosphate (R02021, EC 1.8.4.8). Catalysed by phosphoadenosine phosphosulfate reductase: CBW24_10650.
- Sulfite <=> Hydrogen sulfide. Hydrogen sulfide + 3 NADP+ + 3 H2O <=> Sulfite + 3 NADPH + 3 H+ (R00858, EC 1.8.1.2). Catalysed by sulfite reductase (NADPH) hemoprotein beta-component: CBW24_10655.
- 2-Oxo-2,3-dihydrofuran-5-acetate <=> 3-Oxoadipate. 2-Oxo-2,3-dihydrofuran-5-acetate + H2O <=> 3-Oxoadipate (R02991, EC 3.1.1.24). Catalysed by 3-oxoadipate enol-lactonase: CBW24_14100.
- sn-Glycerol 3-phosphate <=> 1-Acyl-sn-glycerol 3-phosphate. sn-Glycerol 3-phosphate + Acyl-CoA <=> 1-Acyl-sn-glycerol 3-phosphate + CoA (R00851, EC 2.3.1.15). Catalysed by glycerol-3-phosphate O-acyltransferase: CBW24_14085.
- 1-Acyl-sn-glycerol 3-phosphate <=> Phosphatidate. Phosphatidate + CoA <=> 1-Acyl-sn-glycerol 3-phosphate + Acyl-CoA (R02241, EC 2.3.1.51). Catalysed by 1-acyl-sn-glycerol-3-phosphate acyltransferase: CBW24_13945.
- 2,5-Dioxopentanoate <=> 2-Oxoglutarate. 2,5-Dioxopentanoate + NADP+ + H2O <=> 2-Oxoglutarate + NADPH + H+ (R00264, EC 1.2.1.26, 1.2.1.3). Catalysed by aldehyde dehydrogenase (NAD+): CBW24_11110, CBW24_17770; 2,5-dioxopentanoate dehydrogenase: CBW24_00405.
- (S)-1-Pyrroline-5-carboxylate <=> L-Proline. L-Proline + NAD+ <=> (S)-1-Pyrroline-5-carboxylate + NADH + H+ (R01248, EC 1.5.1.2). Catalysed by pyrroline-5-carboxylate reductase: CBW24_05695, CBW24_14590.
- Prephenate <=> 3-(4-Hydroxyphenyl)pyruvate. Prephenate + NAD+ <=> 3-(4-Hydroxyphenyl)pyruvate + CO2 + NADH + H+ (R01728, EC 1.3.1.12). Catalysed by cyclohexadieny/prephenate dehydrogenase: CBW24_13200.
- L-Arogenate <=> L-Tyrosine. L-Arogenate + NAD+ <=> L-Tyrosine + CO2 + NADH + H+ (R00732, EC 1.3.1.43). Catalysed by cyclohexadieny/prephenate dehydrogenase: CBW24_13200.
- Benzyl alcohol <=> Benzaldehyde. Benzyl alcohol + NAD+ <=> Benzaldehyde + NADH + H+ (R01763, EC 1.1.1.90). Catalysed by aryl-alcohol dehydrogenase: CBW24_16325.
- L-Arogenate <=> L-Phenylalanine. L-Arogenate <=> L-Phenylalanine + H2O + CO2 (R00691, EC 4.2.1.51). Catalysed by prephenate dehydratase: CBW24_14400.
- Betaine aldehyde <=> Betaine. Betaine aldehyde + NAD+ + H2O <=> Betaine + NADH + 2 H+ (R02565, EC 1.2.1.8). Catalysed by betaine-aldehyde dehydrogenase: CBW24_17730.
- Betaine aldehyde <=> Betaine. Betaine aldehyde + NADP+ + H2O <=> Betaine + NADPH + 2 H+ (R02566, EC 1.2.1.8). Catalysed by betaine-aldehyde dehydrogenase: CBW24_17730.
- GDP-4-dehydro-6-deoxy-D-mannose <=> GDP-L-fucose. GDP-L-fucose + NADP+ <=> GDP-4-dehydro-6-deoxy-D-mannose + NADPH + H+ (R05692, EC 1.1.1.271). Catalysed by GDP-L-fucose synthase: CBW24_17535.
